One subsystem of Model Exported from COBRA Toolbox (duartetorreserick/Genome-scale_metabolic_reconstruction), a genome-scale metabolic model of an organism or community that the file does not name: 7 reactions and 21 genes.
The model file names no subsystems; reactions are grouped by the subsystem or pathway that their identifiers have in BiGG, VMH, KEGG or MetaCyc, so a group may be only a fragment of its pathway.

- D-ribose 5-phosphate <-> D-ribulose 5-phosphate in the cytosol. D-Ribose-5-phosphate ketol-isomerase (EC 5.3.1.6), encoded by G_PHVUL.007G036500 [PHVUL.007G036500] or G_PHVUL.006G099800 [PHVUL.006G099800] or G_PHVUL.006G122300 [PHVUL.006G122300] or G_PHVUL.006G100600 [PHVUL.006G100600] or G_PHVUL.002G234600 [PHVUL.002G234600].
- D-ribulose 5-phosphate <-> D-xylulose 5-phosphate in the cytosol. D-Ribulose-5-phosphate 3-epimerase (EC 5.1.3.1), encoded by G_PHVUL.003G188800 [PHVUL.003G188800] or G_PHVUL.001G095400 [PHVUL.001G095400].
- ATP + D-ribulose 5-phosphate -> H+ + ADP + D-ribulose-1,5-bisphosphate in the cytosol. ATP:D-ribulose-5-phosphate 1-phosphotransferase (EC 2.7.1.19), encoded by G_PHVUL.002G133100 [PHVUL.002G133100].
- H2O + CO2 + D-ribulose-1,5-bisphosphate -> 2 H+ + 2 3-phospho-D-glycerate in the cytosol. D-Ribulose 1,5-bisphosphate carboxy-lyase (dimerizing) (EC 4.1.1.39), encoded by G_PHVUL.003G029300 [PHVUL.003G029300] or G_PHVUL.009G144500 [PHVUL.009G144500] or G_PHVUL.011G089000 [PHVUL.011G089000] or G_PHVUL.004G064800 [PHVUL.004G064800] or G_PHVUL.004G073400 [PHVUL.004G073400] or G_PHVUL.004G121633 [PHVUL.004G121633] or G_PHVUL.004G073450 [PHVUL.004G073450].
- glycerone phosphate + D-erythrose 4-phosphate -> D-sedoheptulose 1,7-bisphosphate in the cytosol. Sedoheptulose 1,7-bisphosphate D-glyceraldehyde-3-phosphate-lyase (EC 4.1.2.-), no gene assigned.
- H2O + D-sedoheptulose 1,7-bisphosphate -> phosphate + D-sedoheptulose 7-phosphate in the cytosol. Sedoheptulose 1,7-bisphosphate 1-phosphohydrolase (EC 3.1.3.37), encoded by G_PHVUL.001G240200 [PHVUL.001G240200].
- H2O + beta-D-fructose 1,6-bisphosphate -> phosphate + beta-D-fructofuranose 6-phosphate in the cytosol. D-fructose 1,6-diphosphatase (EC 3.1.3.11), encoded by G_PHVUL.008G112000 [PHVUL.008G112000] or G_PHVUL.004G095800 [PHVUL.004G095800] or G_PHVUL.004G128900 [PHVUL.004G128900] or G_PHVUL.007G079500 [PHVUL.007G079500] or G_PHVUL.002G213400 [PHVUL.002G213400].

Genes: G_PHVUL.007G036500, G_PHVUL.006G099800, G_PHVUL.006G122300, G_PHVUL.006G100600, G_PHVUL.002G234600, G_PHVUL.001G240200, G_PHVUL.008G112000, G_PHVUL.004G095800, G_PHVUL.004G128900, G_PHVUL.007G079500, G_PHVUL.002G213400, G_PHVUL.003G188800, G_PHVUL.001G095400, G_PHVUL.003G029300, G_PHVUL.009G144500, G_PHVUL.011G089000, G_PHVUL.004G064800, G_PHVUL.004G073400, G_PHVUL.004G121633, G_PHVUL.004G073450, G_PHVUL.002G133100

Subsystem: Calvin-Benson-Bassham cycle